De Novo Triacylglycerol Biosynthesis TG(i-22:0/i-24:0/20:0) (SMP0042430, PW043334)

Organism: Homo sapiens
Category: Metabolic

Reactions
1. NADH + Dihydroxyacetone phosphate + Hydrogen Ion => NAD + Glycerol 3-phosphate; enzyme: Glycerol-3-phosphate dehydrogenase [NAD(+)], cytoplasmic (GPD1)
2. Isodocosanoyl-CoA + Glycerol 3-phosphate => Coenzyme A + LPA(i-22:0/0:0); enzyme: Glycerol-3-phosphate acyltransferase 1, mitochondrial (GPAM)
3. Isotetracosanoyl-CoA + LPA(i-22:0/0:0) => Coenzyme A + PA(i-22:0/i-24:0); enzyme: 1-acyl-sn-glycerol-3-phosphate acyltransferase alpha (AGPAT1)
4. Water + PA(i-22:0/i-24:0) => DG(i-22:0/i-24:0/0:0) + Phosphate; enzyme: Phosphatidate phosphatase LPIN1 (LPIN1)
5. Eicosanoyl-CoA + DG(i-22:0/i-24:0/0:0) => Coenzyme A + TG(i-22:0/i-24:0/20:0); enzyme: Diacylglycerol O-acyltransferase 1 (DGAT1)

Linked pathways
Glycolysis via Dihydroxyacetone phosphate

Proteins
Glycerol-3-phosphate acyltransferase 1, mitochondrial (GPAM, Q9HCL2); Glycerol-3-phosphate dehydrogenase [NAD(+)], cytoplasmic (GPD1, P21695); 1-acyl-sn-glycerol-3-phosphate acyltransferase alpha (AGPAT1, Q99943); Diacylglycerol O-acyltransferase 1 (DGAT1, O75907); Phosphatidate phosphatase LPIN1 (LPIN1, Q14693)

Metabolites
Coenzyme A; DG(i-22:0/i-24:0/0:0); Dihydroxyacetone phosphate; Eicosanoyl-CoA; Glycerol 3-phosphate; Hydrogen Ion; Isodocosanoyl-CoA; Isotetracosanoyl-CoA; LPA(i-22:0/0:0); NAD; NADH; PA(i-22:0/i-24:0); Phosphate; TG(i-22:0/i-24:0/20:0); Water

Description
A triglyceride (TG, triacylglycerol, TAG, or triacylglyceride) is an ester derived from glycerol and three fatty acids. Triglycerides are the main constituents of body fat in humans and other animals, as well as vegetable fat. They are also present in the blood to enable the bidirectional transference of adipose fat and blood glucose from the liver, and are a major component of human skin oils. (Wikipedia) De novo biosynthesis of triglycerides is also known as the phosphatidic acid pathway, and it is mainly associated with the liver and adipose tissue. All membrane-localized enzymes are coloured dark green in the image. First, dihydroxyacetone phosphate (or glycerone phosphate) from glycolysis is used by the cytosolic enzyme glycerol-3-phosphate dehydrogenase [NAD(+)] to synthesize sn-glycerol 3-phosphate. Second, the mitochondrial outer membrane enzyme glycerol-3-phosphate acyltransferase esterifies an acyl-group to the sn-1 position of sn-glycerol 3-phosphate to form 1-acyl-sn-glycerol 3-phosphate (lysophosphatidic acid or LPA). The next three steps are localized to the endoplasmic reticulum membrane. The enzyme 1-acyl-sn-glycerol-3-phosphate acyltransferase converts LPA into phosphatidic acid (1,2-diacyl-sn-glycerol 3-phosphate) by esterifying an acyl-group to the sn-2 position of the glycerol backbone. Next, magnesium-dependent phosphatidate phosphatase catalyzes the conversion of phosphatidic acid into diacylglycerol. Last, the enzyme diacylglycerol O-acyltransferase synthesizes triacylglycerol from diacylglycerol and a fatty acyl-CoA.

References
PMID 18238778, PMID 21873652, PMID 16214399, PMID 8944226, PMID 24549054, PMID 7772607, PMID 14702039, PMID 17974005